Adenosylcobalamin Salvage from Cobinamide (SMP0453381, PW484229)

Organism: Escherichia coli O157:H7 str. TW14359
Category: Metabolite Pathway / Metabolic
Propagated by homology from SMP0001898

Summary:
Cobinamide is incorporated from the extracellular space through a transport system into the cytosol. Once inside the cytosol, cobinamide interacts with ATP through a cobinamide adenosyl transferase resulting in the release of a triphosphate and an adenosylcobinamide. The latter compound is then phosphorylated through an ATP-dependent cobinamide kinase resulting in the release of ADP, a hydrogen ion and adenosyl-cobinamide phosphate. This last compound then interacts with GTP and a hydrogen ion through a cobinamide-P guanylyltransferase resulting in the release of a pyrophosphate and an adenosylcobinamide-GDP. A dimethylbenzimidazole interacts with a nicotinate D-ribonucleotide through a nicotinate-nucleotide dimethylbenzumidazole phosphoribosyltransferase resulting in the release of a nicotinate, a hydrogen ion and an alpha-ribazole 5' phosphate. The adenosylcobinamide-GDP and the alpha-ribazole 5' phosphate interact together through a cobalamin 5' phosphate synthase resulting in the release of a hydrogen ion, a GMP and Adenosylcobalamin 5'-phosphate. The latter compound then interacts with a water molecule through an adenosylcbalamin 5' phosphate phosphatase resulting in the release of a phosphate and a coenzyme B12. Likewise a cobalamin molecule can interact with ATP through a cobalamin adenosyltransferase resulting in the release of a triphosphate and a coenzyme B12

References:
PMID 2644187, PMID 9097039, PMID 9278503, PMID 6310567, PMID 2670903, PMID 16738553